Others in Salmonella enterica subsp enterica serovar Typhimurium str STm8
Subsystem of AGORA2 Salmonella enterica subsp enterica serovar Typhimurium str STm8, a genome-scale metabolic model of Salmonella enterica subsp enterica serovar Typhimurium str STm8, version 2.01. It holds 7 reactions and 10 genes.

reaction | equation | compartment | EC | gene rule | PMID
CRNCDH: Carnityl-CoA dehydratse | L-Carnitinyl-CoA <-> crotonobetainyl-CoA + H2O | cytosol | 4.2.1.149 | WP_000004385.1 or B576_RS33125 | -
DHBS: 2,3-dihydroxybenzoate adenylate synthase | 2,3-Dihydroxybenzoate + ATP + H+ -> (2,3-Dihydroxybenzoyl)adenylate + Diphosphate | cytosol | 2.7.7.58 | B576_RS48065 | -
PARGIH: Protein arginine iminohydrolase | L-Arginyl-Protein + H2O + H+ <-> Ammonium + Protein L-citrulline | cytosol | - | B576_RS47685 | -
PRODTHLOX: NADPH protein-disulfide oxidoreductase | NADP+ + Protein dithiol <-> H+ + NADPH + Protein disulfide | cytosol | - | B576_RS35160 | -
TCBO: Tricarballylate oxidase | Ubiquinone-8 + Tricarballylate -> cis-Aconitate + Ubiquinol-8 | cytosol | - | B576_RS48535 and B576_RS48540 | -
TPRDPCOAS: triphosphoribosyl-dephospho-CoA synthase | ATP + Dephospho-CoA + H+ <-> Adenine + 2-(5-triphosphoribosyl)-3-dephospho-CoA | cytosol | - | WP_000706208.1 or B576_RS44240 | -
TRDOXOX: Peptide-methionine thioredoxin-disulfide S-oxidoreductase | H2O + Peptide-L-methionine + Oxidized thioredoxin <-> Peptide-L-methionine (R)-S-oxide + Reduced thioredoxin | cytosol | - | B576_RS50055 | -

Genes: WP_000004385.1, B576_RS33125, B576_RS48065, B576_RS47685, B576_RS35160, B576_RS48535, B576_RS48540, WP_000706208.1, B576_RS44240, B576_RS50055